One subsystem of SRR9206183.asm1 (Gibbons-Lab/2021_microbiome_course_data), a genome-scale metabolic model of an organism or community that the file does not name: 18 reactions and 12 genes.
The model file names no subsystems; reactions are grouped by the subsystem or pathway that their identifiers have in BiGG, VMH, KEGG or MetaCyc, so a group may be only a fragment of its pathway.

1. Tetrahydrodipicolinate acetyltransferase, EC 2.3.1.-, 2.3.1.89
   Acetyl-CoA + H2O + 2,3,4,5-Tetrahydrodipicolinate ⇌ N Acetyl L 2 amino 6 oxopimelate + Coenzyme A  (cytosol)

2. Acetyl L L diaminopimelate aminotransferase
   N Acetyl L 2 amino 6 oxopimelate + L-Glutamate → N6 Acetyl LL 2 6 diaminopimelate + 2-Oxoglutarate  (cytosol)
   Genes: k141_57_11

3. N6 acetyl LL 2 6 diaminoheptanedioate amidohydrolase
   N6 Acetyl LL 2 6 diaminopimelate + H2O ⇌ LL-2,6-Diaminoheptanedioate + Acetate  (cytosol)

4. Histidinol phosphate transaminase, EC 2.6.1.9
   L-Glutamate + 3-(Imidazol-4-yl)-2-oxopropyl phosphate ⇌ 2-Oxoglutarate + L-Histidinol phosphate  (cytosol)
   Genes: k141_111_62

5. Dihydroxy acid dehydratase  2 3 dihydroxy 3 methylpentanoate
   (R)-2,3-Dihydroxy-3-methylpentanoate → R 2 Oxo 3 methylpentanoate + H2O  (cytosol)
   Genes: k141_153_244

6. Isoleucine dehydrogenase, EC 1.4.1.20, 1.4.1.9
   H2O + L-Isoleucine + Nicotinamide adenine dinucleotide ⇌ R 2 Oxo 3 methylpentanoate + H+ + Nicotinamide adenine dinucleotide - reduced + Ammonium  (cytosol)

7. Imidazole glycerol 3 phosphate synthase, EC 2.4.2.-, 4.1.3.-
   L-Glutamine + 5-[(5-phospho-1-deoxyribulos-1-ylamino)methylideneamino]-1-(5-phosphoribosyl)imidazole-4-carboxamide → 5-Amino-1-(5-Phospho-D-ribosyl)imidazole-4-carboxamide + D-erythro-1-(Imidazol-4-yl)glycerol 3-phosphate + L-Glutamate + H+  (cytosol)
   Genes: k141_33_22 or (k141_33_22 and k141_33_24)

8. Imidazoleglycerol phosphate dehydratase, EC 4.2.1.19
   D-erythro-1-(Imidazol-4-yl)glycerol 3-phosphate → H2O + 3-(Imidazol-4-yl)-2-oxopropyl phosphate  (cytosol)
   Genes: k141_111_61

9. Imidazolonepropionase, EC 3.5.2.7
   4-Imidazolone-5-propanoate + H2O → N-Formimidoyl-L-glutamate  (cytosol)
   Genes: k141_21_17

10. L methionine S oxide reductase  trdrd, EC 1.8.4.13, 1.8.4.14
   L Methionine S oxide + Reduced thioredoxin → H2O + L-Methionine + Oxidized thioredoxin  (cytosol)
   Genes: k141_67_13

11. L methionine R oxide  H2O2
   Hydrogen peroxide + L-Methionine → H2O + L methionine R oxide  (cytosol)
   Genes: k141_67_13

12. L methionine R oxide reductase  trdrd
   L methionine R oxide + Reduced thioredoxin → H2O + L-Methionine + Oxidized thioredoxin  (cytosol)
   Genes: k141_67_13

13. Phosphoribosyl AMP cyclohydrolase, EC 3.5.4.19
   H2O + 1-(5-Phosphoribosyl)-AMP → 1-(5-Phosphoribosyl)-5-[(5-phosphoribosylamino)methylideneamino]imidazole-4-carboxamide  (cytosol)
   Genes: k141_33_21

14. 5 deoxyribos 5 ylhomocysteinase, EC 4.4.1.21
   H2O + S-Ribosyl-L-homocysteine → L-Homocysteine + D-Ribose  (cytosol)

15. Sulfinoalanine decarboxylase, EC 4.1.1.15, 4.1.1.29
   L-Cysteate + H+ → CO2 + Taurine  (cytosol)

16. O succinylhomoserine lyase  methanethiol, EC 4.2.99.9
   Methanethiol + O-Succinyl-L-homoserine → H+ + L-Methionine + Succinate  (cytosol)
   Genes: k141_108_29

17. Tryptophanase  L cysteine, EC 4.4.1.1, 4.4.1.28, 4.4.1.8
   L-Cysteine + H2O → Hydrogen sulfide + Ammonium + Pyruvate  (cytosol)
   Genes: k141_150_22

18. 2 keto 4 methylthiobutyrate transamination
   2-keto-4-methylthiobutyrate + L-Aspartate → L-Methionine + Oxaloacetate  (cytosol)
   Genes: k141_49_101

Genes: k141_57_11, k141_153_244, k141_111_62, k141_33_22, k141_33_24, k141_111_61, k141_21_17, k141_67_13, k141_33_21, k141_108_29, k141_150_22, k141_49_101

Subsystem: Amino acids and related molecules